Glyoxylate and dicarboxylate metabolism in Pseudothermotoga caldifontis AZM44c09
Subsystem of KBase model GCF_000828655.1, a genome-scale metabolic model of Pseudothermotoga caldifontis AZM44c09. It holds 7 reactions and 7 genes.
The model file names no subsystems; reactions are grouped by the subsystem or pathway that their identifiers have in BiGG, VMH, KEGG or MetaCyc, so a group may be only a fragment of its pathway.

- Tartrate -> H2O + Oxaloacetate in the cytosol. (R,R)-tartrate hydro-lyase (oxaloacetate-forming) (EC 4.2.1.32), encoded by TSP01S_RS08375 or TSP01S_RS08370.
- NADP + Glycolate <-> NADPH + Glyoxalate + H+ in the cytosol. Glycolate:NADP+ oxidoreductase (EC 1.1.1.26, 1.1.1.79), encoded by TSP01S_RS02035.
- NAD + Glycolate <-> NADH + Glyoxalate + H+ in the cytosol. Glycolate:NAD+ oxidoreductase (EC 1.1.1.26, 1.1.1.29, 1.1.99.14), encoded by TSP01S_RS02035.
- H2O + NAD + Glyoxalate <-> NADH + 2 H+ + Oxalate in the cytosol. aldehyde dehydrogenase (glyoxylate, NAD), encoded by TSP01S_RS01835.
- 4-Hydroxy-2-oxoglutarate <-> Pyruvate + Glyoxalate in the cytosol. 4-hydroxy-2-oxoglutarate glyoxylate-lyase (pyruvate-forming) (EC 4.1.3.16, 4.1.3.42), encoded by TSP01S_RS04255.
- O2 + Glycolate -> H2O2 + Glyoxalate in the cytosol. Glycolate:oxygen 2-oxidoreductase (EC 1.1.3.15), encoded by TSP01S_RS01985.
- NAD + Formate -> NADH + CO2 in the cytosol. Formate:NAD+ oxidoreductase (EC 1.17.1.9, 1.2.1.2), encoded by TSP01S_RS10000.